One subsystem of UTI89 (PaulineGHG/aucomana), a genome-scale metabolic model of an organism or community that the file does not name: 8 reactions and 18 genes.

1. fumarate hydratase class I, anaerobic
   (S)-malate <-> H2O + fumarate  (cytosol)
   Genes: (UTI89_C1799) or (UTI89_C4715) or (UTI89_C1800)

2. fumarate reductase 13 kDa hydrophobic protein
   a menaquinol + fumarate <-> a menaquinone + succinate  (cytosol)
   Genes: (UTI89_C4752) or (UTI89_C4753) or (UTI89_C4754) or (UTI89_C4751)

3. malate dehydrogenase
   (S)-malate + a menaquinone -> oxaloacetate + a menaquinol  (cytosol)
   Genes: UTI89_C2490

4. putative citrate synthase
   acetyl-CoA + H2O + oxaloacetate -> citrate + CoA + H+  (cytosol)
   Genes: (UTI89_C0715) or (UTI89_C0364) or (UTI89_C0716)

5. aconitate hydratase 2
   citrate <-> cis-aconitate + H2O  (cytosol)
   Genes: (UTI89_C0131) or (UTI89_C1547) or (UTI89_C0769)

6. cis-aconitate hydratase
   cis-aconitate + H2O <-> D-threo-isocitrate  (cytosol)
   Genes: (UTI89_C0131) or (UTI89_C1547) or (UTI89_C0769)

7. NADP Isocitrate dehydrogenase
   D-threo-isocitrate + NADP+ <-> 2-oxoglutarate + CO2 + NADPH  (cytosol)
   Genes: UTI89_C1266 and UTI89_C1342

8. Succinyl-CoA:3-oxo-acid CoA-transferase
   succinyl-CoA + acetoacetate <-> succinate + acetoacetyl-CoA  (cytosol)
   Genes: (UTI89_C2504) or (UTI89_C2503)

Subsystem: TCA cycle VI (Helicobacter)